One subsystem of AGORA2 Leuconostoc lactis KACC 91922, a genome-scale metabolic model of Leuconostoc lactis KACC 91922, version 2.01: 18 reactions and 2 genes.
Reactions are grouped by the subsystem they have in other AGORA2 strains.

reaction | equation | compartment | EC | gene rule | PMID
Hydrolysis of L-alanyl-L-aspartate | L-alanyl-L-aspartate + Water <=> L-alanine + L-aspartate | cytoplasm | 3.4.11.23 | g.241841.CDS.151 or g.241841.CDS.506 | -
Hydrolysis of L-alanyl-L-glutamine | L-alanyl-L-glutamine + Water <=> L-alanine + L-glutamine | cytoplasm | 3.4.11.23 | g.241841.CDS.151 or g.241841.CDS.506 | -
Hydrolysis of L-alanyl-L-glutamate | L-alanyl-L-glutamate + Water <=> L-alanine + L-glutamate | cytoplasm | 3.4.11.23 | g.241841.CDS.151 or g.241841.CDS.506 | -
Hydrolysis of L-alanylglycine | L-alanylglycine + Water <=> L-alanine + Glycine | cytoplasm | 3.4.11.23 | g.241841.CDS.151 or g.241841.CDS.506 | -
Hydrolysis of L-alanyl-L-histidine | L-alanyl-L-histidine + Water <=> L-alanine + L-histidine | cytoplasm | 3.4.11.23 | g.241841.CDS.151 or g.241841.CDS.506 | -
Hydrolysis of L-alanyl-L-leucine | L-alanyl-L-leucine + Water <=> L-alanine + L-leucine | cytoplasm | 3.4.11.23 | g.241841.CDS.151 or g.241841.CDS.506 | -
Hydrolysis of L-alanyl-L-threonine | L-alanyl-L-threonine + Water <=> L-alanine + L-threonine | cytoplasm | 3.4.11.23 | g.241841.CDS.151 or g.241841.CDS.506 | -
Hydrolysis of L-methionyl-L-alanine | Water + L-methionyl-L-alanine <=> L-alanine + L-methionine | cytoplasm | 3.4.11.23 | g.241841.CDS.151 or g.241841.CDS.506 | -
Hydrolysis of Glycyl-L-methionine | Glycyl-L-methionine + Water <=> Glycine + L-methionine | cytoplasm | 3.4.11.23 | g.241841.CDS.151 or g.241841.CDS.506 | -
Hydrolysis of Glycyl-L-asparagine | Glycyl-L-asparagine + Water <=> L-asparagine + Glycine | cytoplasm | 3.4.11.23 | g.241841.CDS.151 or g.241841.CDS.506 | -
Hydrolysis of Glycyl-L-aspartate | Glycyl-L-aspartate + Water <=> L-aspartate + Glycine | cytoplasm | 3.4.11.23 | g.241841.CDS.151 or g.241841.CDS.506 | -
Hydrolysis of Glycyl-L-glutamine | Glycyl-L-glutamine + Water <=> L-glutamine + Glycine | cytoplasm | 3.4.11.23 | g.241841.CDS.151 or g.241841.CDS.506 | -
Hydrolysis of Glycyl-L-glutamate | Glycyl-L-glutamate + Water <=> L-glutamate + Glycine | cytoplasm | 3.4.11.23 | g.241841.CDS.151 or g.241841.CDS.506 | -
Hydrolysis of Glycylleucine | Glycylleucine + Water <=> Glycine + L-leucine | cytoplasm | 3.4.11.2 | g.241841.CDS.151 or g.241841.CDS.506 | -
Hydrolysis of Glycylphenylalanine | Glycylphenylalanine + Water <=> Glycine + L-phenylalanine | cytoplasm | 3.4.11.2 | g.241841.CDS.151 or g.241841.CDS.506 | -
Hydrolysis of Prolylglycine | Glycylproline + Water <=> Glycine + L-proline | cytoplasm | 3.4.13.18 | g.241841.CDS.151 or g.241841.CDS.506 | -
Hydrolysis of Glycyl-L-tyrosine | Glycyl-L-tyrosine + Water <=> Glycine + L-tyrosine | cytoplasm | 3.4.11.23 | g.241841.CDS.151 or g.241841.CDS.506 | -
Gly-Cys aminopeptidase | Gly-Cys + Water => L-cysteine + Glycine | cytoplasm | - | g.241841.CDS.151 or g.241841.CDS.506 | -

Subsystem: Peptide metabolism